Glyoxylate and dicarboxylate metabolism in Acinetobacter baylyi ADP1
Subsystem of Published model iAbaylyiV4, a genome-scale metabolic model of Acinetobacter baylyi ADP1. It holds 1 reaction and 1 gene.
The model file names no subsystems; reactions are grouped by the subsystem or pathway that their identifiers have in BiGG, VMH, KEGG or MetaCyc, so a group may be only a fragment of its pathway.

reaction | equation | compartment | EC | gene rule | PMID
hydroxypyruvate isomerase | hydroxypyruvate <=> tartronate semialdehyde | cytosol | - | ACIAD_RS13905 | -